One subsystem of Path2Models BMID000000140691, a genome-scale metabolic model of Rickettsia rickettsii str. Colombia: 13 reactions and 9 genes.
The model assigns no subsystems; reactions are grouped by the KEGG pathway of their KEGG reaction, so a group may be only a fragment of its pathway. Arrows are two-way because the pipeline did not curate directions.

- H(+) + UDP-N-acetylmuramoyl-L-alanyl-D-glutamyl-6-carboxy-L-lysyl-D-alanyl-D-alanine + ADP + phosphate <-> UDP-N-acetylmuramoyl-L-alanyl-D-gamma-glutamyl-meso-2,6-diaminoheptanedioate(4-) + ATP + D-alanyl-D-alanine in the intracellular. UDP-N-acetylmuramoyl-L-alanyl-D-glutamyl-meso-2,6-diaminoheptanedioate:D-alanyl-D-alanine ligase(ADP-forming) (EC 6.3.2.10, 6.3.2.15), encoded by RPL_05080.
- H(+) + D-alanyl-D-alanine + ADP + phosphate <-> 2 D-alanine zwitterion + ATP in the intracellular. D-alanine:D-alanine ligase (ADP-forming) (EC 6.3.2.4), encoded by RPL_01880.
- H(+) + ADP + UDP-N-acetyl-alpha-D-muramoyl-L-alanyl-gamma-D-glutamyl-L-lysyl-D-alanyl-D-alanine + phosphate <-> ATP + D-alanyl-D-alanine + UDP-N-acetylmuramoyl-L-alanyl-D-gamma-glutamyl-L-lysine(3-) in the intracellular. UDP-N-acetylmuramoyl-L-alanyl-D-glutamyl-L-lysine:alanyl-D-alanine ligase (ADP-forming) (EC 6.3.2.10), encoded by RPL_05080.
- H(+) + UDP-N-acetylmuramoyl-L-alanyl-D-gamma-glutamyl-meso-2,6-diaminoheptanedioate(4-) + ADP + phosphate <-> ATP + meso-2,6-diaminopimelic acid dizwitterion + UDP-N-acetylmuramoyl-L-alanyl-D-glutamate(4-) in the intracellular. UDP-N-acetylmuramoyl-L-alanyl-D-glutamate:(L)-meso-2,6-diaminoheptanedioate gamma-ligase (ADP-forming) (EC 6.3.2.13), encoded by RPL_05085.
- H(+) + ADP + phosphate + UDP-N-acetylmuramoyl-L-alanyl-D-glutamate(4-) <-> UDP-N-acetylmuramoyl-L-alaninate(3-) + ATP + D-glutamate in the intracellular. UDP-N-acetylmuramoyl-L-alanine:D-glutamate ligase(ADP-forming) (EC 6.3.2.9), encoded by RPL_03130.
- H(+) + UDP-N-acetylmuramoyl-L-alaninate(3-) + ADP + phosphate <-> ATP + L-alanine zwitterion + UDP-N-acetyl-alpha-D-muramate in the intracellular. UDP-N-acetylmuramate:L-alanine ligase (ADP-forming) (EC 6.3.2.8), encoded by RPL_01870.
- H(+) + NADH(2-) + UDP-N-acetyl-3-O-(1-carboxylatovinyl)-alpha-D-glucosamine <-> UDP-N-acetyl-alpha-D-muramate + NAD(+) in the intracellular. UDP-N-acetylmuramate:NADP+ oxidoreductase (EC 1.1.1.158), encoded by RPL_01875.
- H(+) + UDP-N-acetyl-3-O-(1-carboxylatovinyl)-alpha-D-glucosamine + NADPH <-> NADP(+) + UDP-N-acetyl-alpha-D-muramate in the intracellular. UDP-N-acetylmuramate:NADP+ oxidoreductase (EC 1.1.1.158), encoded by RPL_01875.
- H(+) + undecaprenyldiphosphonato-N-acetyl-(N-acetylglucosaminyl)muramoyl-L-alanyl-gamma-D-glutamyl-L-lysyl-D-alanyl-D-alanine + UDP <-> undecaprenyldiphosphonato-N-acetylmuramoyl-L-alanyl-D-gamma-glutamyl-L-lysyl-D-alanyl-D-alanine + UDP-N-acetyl-alpha-D-glucosamine(2-) in the intracellular. UDP-N-acetyl-D-glucosamine:N-acetyl-alpha-D-muramyl(oyl-L-Ala-gamma-D-Glu-L-Lys-D-Ala-D-Ala)-diphosphoundecaprenol 4-beta-N-acetylglucosaminlytransferase (EC 2.4.1.227), encoded by RPL_03140.
- undecaprenyldiphosphonato-N-acetylmuramoyl-L-alanyl-D-gamma-glutamyl-L-lysyl-D-alanyl-D-alanine + UMP(2-) <-> UDP-N-acetyl-alpha-D-muramoyl-L-alanyl-gamma-D-glutamyl-L-lysyl-D-alanyl-D-alanine + ditrans,octacis-undecaprenyl phosphate in the intracellular. UDPMurAc(oyl-L-Ala-D-gamma-Glu-L-Lys-D-Ala-D-Ala):undecaprenyl-phosphate phospho-N-acetylmuramoyl-pentapeptide-transferase (EC 2.7.8.13), encoded by RPL_05075.
- UDP-N-acetylmuramoyl-L-alanyl-D-glutamyl-6-carboxy-L-lysyl-D-alanyl-D-alanine + ditrans,octacis-undecaprenyl phosphate <-> N-acetylmuramoyl-L-alanyl-D-glutamyl-meso-2,6-diaminopimelyl-D-alanyl-D-alanine-diphosphoundecaprenol + UMP(2-) in the intracellular. UDP-N-acetylmuramoyl-L-alanyl-gamma-D-glutamyl-meso-2,6-diaminopimeloyl-D-alanyl-D-alanine:undecaprenyl-phosphate phospho-N-acetylmuramoyl-pentapeptide-transferase (EC 2.7.8.13), encoded by RPL_05075.
- H(+) + N-acetylmuramoyl-L-alanyl-D-glutamyl-meso-2,6-diaminopimelyl-D-alanyl-D-alanine-diphosphoundecaprenyl-N-acetylglucosamine + UDP <-> N-acetylmuramoyl-L-alanyl-D-glutamyl-meso-2,6-diaminopimelyl-D-alanyl-D-alanine-diphosphoundecaprenol + UDP-N-acetyl-alpha-D-glucosamine(2-) in the intracellular. UDP-N-acetyl-D-glucosamine:undecaprenyl-diphospho-N-acetylmuramoyl-L-alanyl-gamma-D-glutamyl-meso-2,6-diaminopimeloyl-D-alanyl-D-alanine 4-beta-N-acetylglucosaminlytransferase (EC 2.4.1.227), encoded by RPL_03140.
- UDP-N-acetyl-alpha-D-glucosamine(2-) + phosphoenolpyruvate <-> UDP-N-acetyl-3-O-(1-carboxylatovinyl)-alpha-D-glucosamine + phosphate in the intracellular. Phosphoenolpyruvate:UDP-N-acetyl-D-glucosamine 1-carboxyvinyl-transferase (EC 2.5.1.7), encoded by RPL_04930.

Genes: RPL_05080, RPL_05085, RPL_01870, RPL_03130, RPL_01880, RPL_04930, RPL_01875, RPL_03140, RPL_05075

Subsystem: Peptidoglycan biosynthesis